One subsystem of EMBL GEMs Vibrio genomosp F6 str FF 238, a genome-scale metabolic model of Vibrio genomosp F6 str FF 238: 157 reactions and 150 genes.
The model file names no subsystems; reactions are grouped by the subsystem or pathway that their identifiers have in BiGG, VMH, KEGG or MetaCyc, so a group may be only a fragment of its pathway.

1. 4-amino-4-deoxychorismate synthase, EC 2.6.1.85
   Chorismate + L-Glutamine → 4-amino-4-deoxychorismate + L-Glutamate  (cytosol)
   Genes: WP_017052563.1 and WP_017053931.1

2. 4-aminobenzoate synthase, EC 4.1.3.38
   4-amino-4-deoxychorismate → 4-Aminobenzoate + H+ + Pyruvate  (cytosol)
   Genes: WP_017053921.1 or WP_029203503.1

3. Dihydropteroate synthase, EC 2.5.1.15
   4-Aminobenzoate + 6-hydroxymethyl-dihydropterin pyrophosphate → Dihydropteroate + Diphosphate  (cytosol)
   Genes: WP_017054109.1

4. Dihydrofolate synthase, EC 6.3.2.17
   ATP + Dihydropteroate + L-Glutamate → ADP + 7,8-Dihydrofolate + H+ + Phosphate  (cytosol)
   Genes: WP_017053069.1

5. Dihydrofolate reductase, EC 1.5.1.3
   7,8-Dihydrofolate + H+ + NADPH ⇌ NADP+ + 5,6,7,8-Tetrahydrofolate  (cytosol)
   Genes: WP_017051152.1 or WP_017053445.1

6. 1-deoxy-D-xylulose 5-phosphate synthase, EC 2.2.1.7
   Glyceraldehyde 3-phosphate + H+ + Pyruvate → CO2 + 1-deoxy-D-xylulose 5-phosphate  (cytosol)
   Genes: WP_017051717.1

7. 1-deoxy-D-xylulose reductoisomerase, EC 1.1.1.267
   1-deoxy-D-xylulose 5-phosphate + H+ + NADPH → 2-C-methyl-D-erythritol 4-phosphate + NADP+  (cytosol)
   Genes: WP_017053979.1

8. 2-C-methyl-D-erythritol 4-phosphate cytidylyltransferase, EC 2.7.7.60
   2-C-methyl-D-erythritol 4-phosphate + CTP + H+ → 4-(cytidine 5'-diphospho)-2-C-methyl-D-erythritol + Diphosphate  (cytosol)
   Genes: WP_017054202.1

9. 4-(cytidine 5'-diphospho)-2-C-methyl-D-erythritol kinase, EC 2.7.1.148
   4-(cytidine 5'-diphospho)-2-C-methyl-D-erythritol + ATP → 2-phospho-4-(cytidine 5'-diphospho)-2-C-methyl-D-erythritol + ADP + H+  (cytosol)
   Genes: WP_017054211.1

10. 2-C-methyl-D-erythritol 2,4-cyclodiphosphate synthase, EC 4.6.1.12
   2-phospho-4-(cytidine 5'-diphospho)-2-C-methyl-D-erythritol → 2-C-methyl-D-erythritol 2,4-cyclodiphosphate + CMP  (cytosol)
   Genes: WP_017054201.1

11. 2C-methyl-D-erythritol 2,4 cyclodiphosphate dehydratase
   2-C-methyl-D-erythritol 2,4-cyclodiphosphate + NADH → 1-hydroxy-2-methyl-2-(E)-butenyl 4-diphosphate + H2O + NAD+  (cytosol)
   Genes: WP_017053771.1

12. 1-hydroxy-2-methyl-2-(E)-butenyl 4-diphosphate reductase (dmpp), EC 1.17.1.2
   H+ + 1-hydroxy-2-methyl-2-(E)-butenyl 4-diphosphate + NADH → Dimethylallyl diphosphate + H2O + NAD+  (cytosol)
   Genes: WP_017053667.1 or WP_017053904.1

13. Dimethylallyltranstransferase, EC 2.5.1.1
   Dimethylallyl diphosphate + Isopentenyl diphosphate → Geranyl diphosphate + Diphosphate  (cytosol)
   Genes: WP_017051718.1

14. Geranyltranstransferase, EC 2.5.1.10
   Geranyl diphosphate + Isopentenyl diphosphate → Farnesyl diphosphate + Diphosphate  (cytosol)
   Genes: WP_017051718.1

15. Heme O synthase, EC 2.5.1.-
   Farnesyl diphosphate + H2O + Protoheme → Heme O + Diphosphate  (cytosol)
   Genes: WP_017052949.1

16. Octaprenyl pyrophosphate synthase, EC 2.5.1.90
   Farnesyl diphosphate + 5 Isopentenyl diphosphate → All-trans-Octaprenyl diphosphate + 5 Diphosphate  (cytosol)
   Genes: WP_017051158.1

17. 1,4-dihydroxy-2-naphthoate octaprenyltransferase
   1,4-Dihydroxy-2-naphthoate + All-trans-Octaprenyl diphosphate → 2-Demethylmenaquinone 8 + CO2 + H+ + Diphosphate  (cytosol)
   Genes: WP_017052603.1

18. S-adenosylmethione:2-demethylmenaquinone methyltransferase
   2-Demethylmenaquinone 8 + S-Adenosyl-L-methionine → S-Adenosyl-L-homocysteine + H+ + Menaquinone 8  (cytosol)
   Genes: WP_017052604.1 or WP_029203315.1

19. L-aspartate oxidase
   L-Aspartate + Menaquinone 8 → H+ + Iminoaspartate + Menaquinol 8  (cytosol)
   Genes: WP_017054647.1

20. Quinolinate synthase, EC 2.5.1.72
   Dihydroxyacetone phosphate + Iminoaspartate → 2 H2O + Phosphate + Quinolinate  (cytosol)
   Genes: WP_017051982.1

21. Nicotinate-nucleotide diphosphorylase (carboxylating), EC 2.4.2.19
   2 H+ + 5-Phospho-alpha-D-ribose 1-diphosphate + Quinolinate → CO2 + Nicotinate D-ribonucleotide + Diphosphate  (cytosol)
   Genes: WP_017054166.1

22. 1,4-dihydroxy-2-naphthoate octaprenyltransferase, EC 2.5.1.74
   1,4-Dihydroxy-2-naphthoate + H+ + All-trans-Octaprenyl diphosphate → 2-Demethylmenaquinol 8 + CO2 + Diphosphate  (cytosol)
   Genes: WP_017052603.1

23. S-adenosylmethione:2-demthylmenaquinole methyltransferase (menaquinone 8), EC 2.1.1.163
   2-Demethylmenaquinol 8 + S-Adenosyl-L-methionine → S-Adenosyl-L-homocysteine + H+ + Menaquinol 8  (cytosol)
   Genes: WP_029203315.1

24. Hydroxybenzoate octaprenyltransferase, EC 2.5.1.39
   4-Hydroxybenzoate + All-trans-Octaprenyl diphosphate → 3-Octaprenyl-4-hydroxybenzoate + Diphosphate  (cytosol)
   Genes: WP_017051811.1

25. Octaprenyl-hydroxybenzoate decarboxylase, EC 4.1.1.98
   3-Octaprenyl-4-hydroxybenzoate + H+ → 2-Octaprenylphenol + CO2  (cytosol)
   Genes: WP_017051688.1

26. 2-Octaprenylphenol hydroxylase
   2-Octaprenylphenol + 0.5 O2 → 2-Octaprenyl-6-hydroxyphenol  (cytosol)
   Genes: WP_017052111.1

27. Undecaprenyl diphosphate synthase, EC 2.5.1, 2.5.1.31, 2.5.1.
   Farnesyl diphosphate + 8 Isopentenyl diphosphate → 8 Diphosphate + Undecaprenyl diphosphate  (cytosol)
   Genes: WP_017053981.1

28. 1-hydroxy-2-methyl-2-(E)-butenyl 4-diphosphate reductase (ipdp), EC 1.17.1.2
   H+ + 1-hydroxy-2-methyl-2-(E)-butenyl 4-diphosphate + NADH → H2O + Isopentenyl diphosphate + NAD+  (cytosol)
   Genes: WP_017053667.1 or WP_017053904.1

29. 2C-methyl-D-erythritol 2,4 cyclodiphosphate dehydratase
   2-C-methyl-D-erythritol 2,4-cyclodiphosphate + 2 Flavodoxin reduced + H+ → 2 Flavodoxin semi oxidized + 1-hydroxy-2-methyl-2-(E)-butenyl 4-diphosphate + H2O  (cytosol)
   Genes: (WP_017051032.1 and WP_017053771.1) or (WP_017053771.1 and WP_029203441.1)

30. Pyridoxine 5'-phosphate synthase
   1-deoxy-D-xylulose 5-phosphate + NAD+ + O-Phospho-4-hydroxy-L-threonine → CO2 + H+ + 2 H2O + NADH + Pyridoxine 5'-phosphate + Phosphate  (cytosol)
   Genes: WP_017051148.1 and WP_017054637.1

31. Pyridoxine 5'-phosphate oxidase, EC 1.4.3.5
   O2 + Pyridoxine 5'-phosphate → Hydrogen peroxide + Pyridoxal 5'-phosphate  (cytosol)
   Genes: WP_017053587.1 or WP_017053857.1

32. D-alanine transaminase
   D-Alanine + Pyridoxal 5'-phosphate → Pyridoxamine 5'-phosphate + Pyruvate  (cytosol)
   Genes: WP_017053019.1 or WP_017053118.1 or WP_017054614.1 or (WP_017053019.1 and WP_017054614.1)

33. Pyridoxamine 5'-phosphate oxidase, EC 1.4.3.5
   H2O + O2 + Pyridoxamine 5'-phosphate → Hydrogen peroxide + Ammonium + Pyridoxal 5'-phosphate  (cytosol)
   Genes: WP_017053587.1 or WP_017053857.1

34. Alanine transaminase
   L-Alanine + Pyridoxal 5'-phosphate → Pyridoxamine 5'-phosphate + Pyruvate  (cytosol)
   Genes: WP_017053019.1 or WP_017053118.1 or WP_017054614.1 or (WP_017053019.1 and WP_017054614.1)

35. Pyridoxal 5-phosphate phosphatase, EC 3.1.3.74
   H2O + Pyridoxal 5'-phosphate → Phosphate + Pyridoxal  (cytosol)
   Genes: WP_017052652.1 or WP_017052871.1

36. Pyridoxal kinase, EC 2.7.1.35
   ATP + Pyridoxal → ADP + H+ + Pyridoxal 5'-phosphate  (cytosol)

37. Thiazole phosphate synthesis
   ATP + L-Cysteine + 1-deoxy-D-xylulose 5-phosphate + L-Tyrosine → 4-Methyl-5-(2-phosphoethyl)-thiazole + L-Alanine + AMP + CO2 + H+ + H2O + Diphosphate + 4-Hydroxy-benzyl alcohol  (cytosol)
   Genes: WP_017051715.1 or (WP_017051722.1 and WP_017053760.1 and WP_017054340.1 and WP_017054341.1 and WP_017054342.1 and WP_017054343.1)

38. Thiamine-phosphate diphosphorylase, EC 2.5.1.3
   2-Methyl-4-amino-5-hydroxymethylpyrimidine diphosphate + 4-Methyl-5-(2-phosphoethyl)-thiazole + H+ → Diphosphate + Thiamin monophosphate  (cytosol)
   Genes: WP_017054339.1 or WP_017054456.1 or WP_017054462.1

39. Thiamine-phosphate kinase, EC 2.7.4.16
   ATP + Thiamin monophosphate → ADP + Thiamine diphosphate  (cytosol)
   Genes: WP_017051715.1 or WP_017051722.1

40. 2-oxoglutarate decarboxylase, EC 4.1.1.71
   2-Oxoglutarate + H+ + Thiamine diphosphate → CO2 + Succinate semialdehyde-thiamin diphosphate anion  (cytosol)
   Genes: WP_017051283.1

41. 2-succinyl-6-hydroxy-2,4-cyclohexadiene 1-carboxylate synthase
   Isochorismate + Succinate semialdehyde-thiamin diphosphate anion → 2-Succinyl-6-hydroxy-2,4-cyclohexadiene-1-carboxylate + Pyruvate + Thiamine diphosphate  (cytosol)
   Genes: WP_017051283.1

42. O-succinylbenzoate-CoA synthase, EC 4.2.1.113
   2-Succinyl-6-hydroxy-2,4-cyclohexadiene-1-carboxylate → H2O + O-Succinylbenzoate  (cytosol)
   Genes: WP_017051286.1

43. O-succinylbenzoate-CoA ligase, EC 6.2.1.26
   ATP + CoA + O-Succinylbenzoate → AMP + Diphosphate + O-Succinylbenzoyl-CoA  (cytosol)
   Genes: WP_017051287.1

44. 1,4-dihydroxy-2-napthoyl-CoA synthase
   H+ + O-Succinylbenzoyl-CoA → 1,4-dihydroxy-2-napthoyl-CoA + H2O  (cytosol)
   Genes: WP_017051285.1

45. 1,4-dihydroxy-2-napthoyl-CoA thioesterase
   1,4-dihydroxy-2-napthoyl-CoA + H2O → CoA + 1,4-Dihydroxy-2-naphthoate + H+  (cytosol)
   Genes: WP_017051975.1

46. Naphthoate synthase, EC 4.1.3.36
   O-Succinylbenzoyl-CoA → CoA + 1,4-Dihydroxy-2-naphthoate  (cytosol)
   Genes: WP_017051285.1 or WP_017052302.1

47. Thiamin pyrophosphatase, EC 3.6.1.15
   H2O + Thiamine diphosphate → H+ + Phosphate + Thiamin monophosphate  (cytosol)
   Genes: WP_017052654.1

48. Thiazole phosphate synthesis
   ATP + Dehydroglycine + 1-deoxy-D-xylulose 5-phosphate + H+ + IscS with bound sulfur + NADPH → 4-Methyl-5-(2-phosphoethyl)-thiazole + AMP + CO2 + 2 H2O + IscS sulfur acceptor protein + NADP+ + Diphosphate  (cytosol)
   Genes: WP_017051722.1 and WP_017053760.1 and WP_017054340.1 and WP_017054341.1 and WP_017054343.1

49. ISC Cysteine desulfuration
   L-Cysteine + IscS sulfur acceptor protein → L-Alanine + IscS with bound sulfur  (cytosol)
   Genes: WP_017053760.1

50. ISC [2Fe-2S] regeneration
   [2Fe-1S] desulfurated iron-sulfur cluster + IscS with bound sulfur + IscU scaffold protein → 4 H+ + IscS sulfur acceptor protein + IscU with bound [2Fe-2S] cluster  (cytosol)
   Genes: WP_017053760.1 and WP_017053761.1

51. ISC [2Fe-2S] Synthesis II
   FADH2 + 2 Fe2+ + 2 IscS with bound sulfur + IscU with bound [2Fe-2S] cluster → FAD + 6 H+ + 2 IscS sulfur acceptor protein + IscU with two bound [2Fe-2S] clusters  (cytosol)
   Genes: WP_017052860.1 and WP_017053760.1 and WP_017053761.1

52. ISC [4Fe-4S] Reduction
   FADH2 + 2 H+ + IscU with two bound [2Fe-2S] clusters → FAD + IscU with bound [4Fe-4S] cluster  (cytosol)
   Genes: WP_017053761.1

53. ISC [4Fe-4S] Transfer
   4 H+ + IscU with bound [4Fe-4S] cluster → [4Fe-4S] iron-sulfur cluster + IscU scaffold protein  (cytosol)
   Genes: WP_017053761.1 and WP_017053762.1

54. Lipoate synthase
   [4Fe-4S] iron-sulfur cluster + 2 S-Adenosyl-L-methionine + H+ + NAD+ + Octanoate (protein bound) → [2Fe-2S] iron-sulfur cluster + 2 5'-Deoxyadenosine + 2 Fe2+ + Lipoate (protein bound) + 2 L-Methionine + NADH  (cytosol)
   Genes: WP_017053020.1

55. Biotin synthase
   [2Fe-2S] iron-sulfur cluster + S-Adenosyl-L-methionine + Dethiobiotin → [2Fe-1S] desulfurated iron-sulfur cluster + Biotin + 5'-Deoxyadenosine + H+ + L-Methionine  (cytosol)
   Genes: WP_017053883.1

56. Biotin synthase, EC 2.8.1.6
   Dethiobiotin + 2 Sulfur ⇌ Biotin + Hydrogen sulfide  (cytosol)
   Genes: WP_029203265.1

57. 5'-deoxyadenosine nuclosidase
   5'-Deoxyadenosine + H2O → 5'-deoxyribose + Adenine  (cytosol)
   Genes: WP_017051058.1

58. Ferrochelatase, EC 4.99.1.1
   Fe2+ + Protoporphyrin → 2 H+ + Protoheme  (cytosol)
   Genes: WP_017053268.1

59. Sirohydrochlorin ferrochelatase, EC 4.99.1.4
   Fe2+ + Sirohydrochlorin → 3 H+ + Siroheme  (cytosol)
   Genes: WP_017052811.1

60. ISC [2Fe-2S] Transfer
   4 H+ + IscU with bound [2Fe-2S] cluster → [2Fe-2S] iron-sulfur cluster + IscU scaffold protein  (cytosol)
   Genes: WP_017053761.1 and WP_017053762.1

61. MoaD sulfuration (nadh, assumed)
   IscS with bound sulfur + MoaD Protein with bound AMP + NADH → AMP + IscS sulfur acceptor protein + MoaD Protein with thiocarboxylate + NAD+  (cytosol)
   Genes: WP_017051492.1 and WP_017053760.1

62. Molybdopterin synthase
   Cyclic pyranopterin monophosphate + Cu2+ + 2 MoaD Protein with thiocarboxylate → 5 H+ + 2 MoaD Protein with carboxylate + Molybdopterin  (cytosol)
   Genes: WP_017051492.1 and WP_029203241.1

63. Molybdopterin synthase sulfurylase
   ATP + H+ + MoaD Protein with carboxylate → MoaD Protein with bound AMP + Diphosphate  (cytosol)
   Genes: WP_017053244.1 or WP_017054040.1

64. Molybdopterin adenylyltransferase, EC 2.7.7.75
   ATP + H+ + Molybdopterin → Adenylated molybdopterin + Diphosphate  (cytosol)
   Genes: WP_017051490.1

65. Bis-molybdenum cofactor synthase
   Molybdenum cofactor + Adenylated molybdopterin → AMP + Bis-molybdenum cofactor + Cu2+  (cytosol)
   Genes: WP_017053243.1

66. Bis-molybdopterin guanine dinucleotide synthase (single GDP)
   Bis-molybdenum cofactor + GTP + H+ → Bis-molybdopterin mono-guanine dinucleotide + Diphosphate  (cytosol)
   Genes: WP_017051571.1

67. Bis-molybdopterin guanine dinucleotide synthase
   Bis-molybdopterin mono-guanine dinucleotide + GTP + H+ → Bis-molybdopterin guanine dinucleotide + Diphosphate  (cytosol)
   Genes: WP_017051571.1

68. Molybdenum cofactor synthase
   2 H+ + Molybdate + Adenylated molybdopterin → AMP + Cu2+ + H2O + Molybdenum cofactor  (cytosol)
   Genes: WP_017053243.1

69. Gamma-glutamylcysteine synthetase, EC 6.3.2.2
   ATP + L-Cysteine + L-Glutamate → ADP + Gamma-L-Glutamyl-L-cysteine + H+ + Phosphate  (cytosol)
   Genes: WP_017054183.1

70. Glutathione synthetase, EC 6.3.2.3
   ATP + Gamma-L-Glutamyl-L-cysteine + Glycine → ADP + Reduced glutathione + H+ + Phosphate  (cytosol)
   Genes: WP_017054686.1

71. Formaldehyde glutathione ligase (spontaneous), EC 4.4.1.22
   Formaldehyde + Reduced glutathione ⇌ Hydroxymethylglutathione  (cytosol)
   Genes: none (spontaneous)

72. Formaldehyde dehydrogenase, EC 1.1.1, 1.1.1.284
   Hydroxymethylglutathione + NAD+ ⇌ S-Formylglutathione + H+ + NADH  (cytosol)
   Genes: WP_017054029.1

73. S-Formylglutathione hydralase, EC 3.1.2.12
   S-Formylglutathione + H2O → Formate + Reduced glutathione + H+  (cytosol)
   Genes: WP_017054030.1

74. Glutathione oxidoreductase, EC 1.8.1.7
   Oxidized glutathione + H+ + NADPH ⇌ 2 Reduced glutathione + NADP+  (cytosol)
   Genes: WP_017052094.1

75. Glutamyl-tRNA synthetase, EC 6.1.1.24
   ATP + L-Glutamate + TRNA (Glu) → AMP + L-Glutamyl-tRNA(Glu) + Diphosphate  (cytosol)
   Genes: WP_017053317.1

76. Glutamyl-tRNA reductase, EC 1.2.1.70
   L-Glutamyl-tRNA(Glu) + H+ + NADPH → L-Glutamate 1-semialdehyde + NADP+ + TRNA (Glu)  (cytosol)
   Genes: WP_017054213.1

77. Glutamate-1-semialdehyde aminotransferase, EC 5.4.3.8
   L-Glutamate 1-semialdehyde ⇌ 5-Amino-4-oxopentanoate  (cytosol)
   Genes: WP_017054123.1

78. Porphobilinogen synthase, EC 4.2.1.24
   2 5-Amino-4-oxopentanoate → H+ + 2 H2O + Porphobilinogen  (cytosol)
   Genes: WP_017052116.1

79. Hydroxymethylbilane synthase, EC 4.3.1.8
   H2O + 4 Porphobilinogen → Hydroxymethylbilane + 4 Ammonium  (cytosol)
   Genes: WP_017052858.1

80. Uroporphyrinogen-III synthase, EC 4.2.1.75
   Hydroxymethylbilane → H2O + Uroporphyrinogen III  (cytosol)
   Genes: WP_017052857.1

81. Uroporphyrinogen methyltransferase, EC 2.1.1.107
   2 S-Adenosyl-L-methionine + Uroporphyrinogen III → 2 S-Adenosyl-L-homocysteine + Dihydrosirohydrochlorin + H+  (cytosol)
   Genes: WP_017052811.1 or WP_017052856.1

82. Sirohydrochlorin dehydrogenase (NAD), EC 1.3.1.76
   Dihydrosirohydrochlorin + NAD+ → H+ + NADH + Sirohydrochlorin  (cytosol)
   Genes: WP_017052811.1

83. Uroporphyrinogen decarboxylase (uroporphyrinogen III), EC 4.1.1.37
   4 H+ + Uroporphyrinogen III → 4 CO2 + Coproporphyrinogen III  (cytosol)
   Genes: WP_017053186.1

84. Coproporphyrinogen oxidase (O2 required), EC 1.3.3.3
   Coproporphyrinogen III + 2 H+ + O2 → 2 CO2 + 2 H2O + Protoporphyrinogen IX  (cytosol)
   Genes: WP_017051623.1 or WP_017052843.1

85. Protoporphyrinogen oxidase (aerobic), EC 1.3.3.4
   1.5 O2 + Protoporphyrinogen IX → 3 H2O + Protoporphyrin  (cytosol)
   Genes: WP_017054215.1 or WP_017054292.1

86. Protoporphyrinogen oxidase (anaerobic), EC 1.3.3.4
   3 Fumarate + Protoporphyrinogen IX → Protoporphyrin + 3 Succinate  (cytosol)
   Genes: WP_017054292.1

87. Oxygen Independent coproporphyrinogen-III oxidase, EC 1.3.99.22
   2 S-Adenosyl-L-methionine + Coproporphyrinogen III → 2 CO2 + 2 5'-Deoxyadenosine + 2 L-Methionine + Protoporphyrinogen IX  (cytosol)
   Genes: WP_017052126.1 or WP_017054697.1

88. O-Phospho-4-hydroxy-L-threonine:2-oxoglutarate aminotransferase, EC 2.6.1.52
   L-Glutamate + 2-Oxo-3-hydroxy-4-phosphobutanoate ⇌ 2-Oxoglutarate + O-Phospho-4-hydroxy-L-threonine  (cytosol)
   Genes: WP_017054526.1

89. 2-succinyl-5-enolpyruvyl-6-hydroxy-3-cyclohexene-1-carboxylate synthase, EC 2.2.1.9
   2-Oxoglutarate + H+ + Isochorismate → 2-succinyl-5-enolpyruvyl-6-hydroxy-3-cyclohexene-1-carboxylate + CO2  (cytosol)
   Genes: WP_017051283.1

90. 2-succinyl-6-hydroxy-2,4-cyclohexadiene 1-carboxylate synthase, EC 4.2.99.20
   2-succinyl-5-enolpyruvyl-6-hydroxy-3-cyclohexene-1-carboxylate → 2-Succinyl-6-hydroxy-2,4-cyclohexadiene-1-carboxylate + Pyruvate  (cytosol)
   Genes: WP_017051284.1

91. 4-Hydroxy-L-threonine synthase, EC 4.2.3.1
   H2O + O-Phospho-4-hydroxy-L-threonine → 4-Hydroxy-L-threonine + Phosphate  (cytosol)
   Genes: WP_017051043.1

92. 4-Hydroxy-L-threonine kinase, EC 2.7.1
   4-Hydroxy-L-threonine + ATP → ADP + H+ + O-Phospho-4-hydroxy-L-threonine  (cytosol)
   Genes: WP_017051044.1

93. 4-amino-2-methyl-5-phosphomethylpyrimidine synthetase
   5-amino-1-(5-phospho-D-ribosyl)imidazole + H2O → 4-Amino-2-methyl-5-phosphomethylpyrimidine + 2 Formate + 4 H+  (cytosol)
   Genes: WP_017054338.1

94. Phosphomethylpyrimidine kinase, EC 2.7.4.7
   4-Amino-2-methyl-5-phosphomethylpyrimidine + ATP → 2-Methyl-4-amino-5-hydroxymethylpyrimidine diphosphate + ADP  (cytosol)
   Genes: WP_017054462.1

95. 2-Methyl-4-amino-5-hydroxymethylpyrimidine diphosphatase
   2-Methyl-4-amino-5-hydroxymethylpyrimidine diphosphate + H2O → 4-Amino-2-methyl-5-phosphomethylpyrimidine + H+ + Phosphate  (cytosol)
   Genes: WP_017052652.1 or WP_017052654.1

96. 4-amino-2-methyl-5-phosphomethylpyrimidine synthetase
   5-amino-1-(5-phospho-D-ribosyl)imidazole + H2O + NAD+ → 4-Amino-2-methyl-5-phosphomethylpyrimidine + 2 Formate + 3 H+ + NADH  (cytosol)
   Genes: WP_017054338.1

97. Aspartate 1-decarboxylase, EC 4.1.1.15
   L-Aspartate + H+ → Beta-Alanine + CO2  (cytosol)
   Genes: WP_017054535.1

98. Pantothenate synthase, EC 6.3.2.1
   Beta-Alanine + ATP + (R)-Pantoate → AMP + H+ + (R)-Pantothenate + Diphosphate  (cytosol)
   Genes: WP_017054154.1

99. Pantothenate kinase, EC 2.7.1.33
   ATP + (R)-Pantothenate → D-4'-Phosphopantothenate + ADP + H+  (cytosol)
   Genes: WP_017051023.1

100. Phosphopantothenate-cysteine ligase, EC 6.3.2.5
   D-4'-Phosphopantothenate + CTP + L-Cysteine → N-((R)-4-Phosphopantothenoyl)-L-cysteine + CMP + H+ + Diphosphate  (cytosol)
   Genes: WP_017052175.1

101. Phosphopantothenoylcysteine decarboxylase, EC 4.1.1.36
   N-((R)-4-Phosphopantothenoyl)-L-cysteine + H+ → CO2 + Pantetheine 4'-phosphate  (cytosol)
   Genes: WP_017052175.1

102. Pantetheine-phosphate adenylyltransferase, EC 2.7.7.3
   ATP + H+ + Pantetheine 4'-phosphate → Dephospho-CoA + Diphosphate  (cytosol)
   Genes: WP_029203324.1

103. Dephospho-CoA kinase, EC 2.7.1.24
   ATP + Dephospho-CoA → ADP + CoA + H+  (cytosol)
   Genes: WP_017054171.1

104. L-aspartate oxidase
   L-Aspartate + Ubiquinone-8 → H+ + Iminoaspartate + Ubiquinol-8  (cytosol)
   Genes: WP_017054647.1

105. L-aspartate oxidase, EC 1.5.99
   L-Aspartate + Fumarate → H+ + Iminoaspartate + Succinate  (cytosol)
   Genes: WP_017054647.1

106. L-aspartate oxidase, EC 1.4.3.16
   L-Aspartate + O2 → H+ + Hydrogen peroxide + Iminoaspartate  (cytosol)
   Genes: WP_017054647.1

107. Biotin synthase (ala-L producing)
   L-Cysteine + Dethiobiotin → L-Alanine + Biotin + 2 H+  (cytosol)
   Genes: WP_017053883.1

108. Biotin synthase, EC 2.8.1.6
   S-Adenosyl-L-methionine + Dethiobiotin + Sulfur → Biotin + 5'-Deoxyadenosine + H+ + L-Methionine  (cytosol)
   Genes: WP_017053883.1

109. Cobinamide adenyltransferase, EC 2.5.1.17
   ATP + Cobinamide + H+ ⇌ Adenosyl cobinamide + Inorganic triphosphate  (cytosol)
   Genes: WP_017051306.1

110. Cob(I)alamin adenosyltransferase, EC 2.5.1.17
   ATP + Cob(I)alamin + H+ ⇌ Adenosylcobalamin + Inorganic triphosphate  (cytosol)
   Genes: WP_017051306.1

111. Cobinamide adenyltransferase
   ATP + Cobinamide + H2O → Adenosyl cobinamide + Phosphate + Diphosphate  (cytosol)
   Genes: WP_017051306.1

112. Cob(I)alamin adenosyltransferase, EC 2.5.1.17
   ATP + Cob(I)alamin + H2O → Adenosylcobalamin + Phosphate + Diphosphate  (cytosol)
   Genes: WP_017051306.1

113. Chorismate pyruvate lyase, EC 4.1.3.40
   Chorismate → 4-Hydroxybenzoate + Pyruvate  (cytosol)
   Genes: WP_017051810.1

114. Cyclic pyranopterin monophosphate synthase, EC 4.1.99.18
   GTP + H2O → Cyclic pyranopterin monophosphate + Diphosphate  (cytosol)
   Genes: WP_017051489.1 and WP_017051491.1

115. 3,4-Dihydroxy-2-butanone-4-phosphate synthase, EC 4.1.99.12
   D-Ribulose 5-phosphate → 3,4-dihydroxy-2-butanone 4-phosphate + Formate + H+  (cytosol)
   Genes: WP_017051712.1 or WP_084654922.1

116. Riboflavin synthase, EC 2.5.1.78
   4-(1-D-Ribitylamino)-5-aminouracil + 3,4-dihydroxy-2-butanone 4-phosphate → 6,7-Dimethyl-8-(1-D-ribityl)lumazine + 2 H2O + Phosphate  (cytosol)
   Genes: WP_017051584.1 or WP_017051713.1

117. Riboflavin synthase, EC 2.5.1.9
   2 6,7-Dimethyl-8-(1-D-ribityl)lumazine → 4-(1-D-Ribitylamino)-5-aminouracil + Riboflavin  (cytosol)
   Genes: WP_017051711.1 or WP_017051713.1

118. Flavin reductase, EC 1.5.1.41
   H+ + NADPH + Riboflavin → NADP+ + Reduced riboflavin  (cytosol)
   Genes: WP_017051690.1 or (WP_017051404.1 and WP_017051405.1)

119. Flavin reductase (NAD), EC 1.5.1.41
   H+ + NADH + Riboflavin → NAD+ + Reduced riboflavin  (cytosol)
   Genes: WP_017051690.1

120. Riboflavin kinase, EC 2.7.1.26
   ATP + Riboflavin → ADP + FMN + H+  (cytosol)
   Genes: WP_017053592.1 or WP_017053671.1

121. FMN adenylyltransferase, EC 2.7.7.2
   ATP + FMN + H+ → FAD + Diphosphate  (cytosol)
   Genes: WP_017053671.1

122. FMN reductase, EC 1.5.1.42
   FMN + H+ + NADH → Reduced FMN + NAD+  (cytosol)
   Genes: WP_017051690.1 or WP_017053722.1

123. FMN reductase, EC 1.5.1.39
   FMN + H+ + NADPH → Reduced FMN + NADP+  (cytosol)
   Genes: WP_017051690.1 or (WP_017051404.1 and WP_017051405.1)

124. Erythrose 4-phosphate dehydrogenase, EC 1.2.1.72
   D-Erythrose 4-phosphate + H2O + NAD+ ⇌ 4-Phospho-D-erythronate + 2 H+ + NADH  (cytosol)
   Genes: WP_017052876.1 or WP_017054666.1 or WP_029203427.1

125. Erythronate 4-phosphate (4per) dehydrogenase, EC 1.1.1.290
   4-Phospho-D-erythronate + NAD+ ⇌ H+ + NADH + 2-Oxo-3-hydroxy-4-phosphobutanoate  (cytosol)
   Genes: WP_017052451.1

126. FAD reductase, EC 1.5.1.45
   FAD + H+ + NADH → FADH2 + NAD+  (cytosol)
   Genes: WP_017051690.1

127. FAD reductase, EC 1.5.1.45
   FAD + H+ + NADPH → FADH2 + NADP+  (cytosol)
   Genes: WP_017051404.1 and WP_017051405.1

128. Fe(III) reduction
   FADH2 + 2 Fe3+ → FAD + 2 Fe2+ + 2 H+  (cytosol)
   Genes: WP_017051690.1

129. GDP diphosphokinase, EC 2.7.6.5
   ATP + GDP → AMP + H+ + Guanosine 3',5'-bis(diphosphate)  (cytosol)
   Genes: WP_017052044.1 or WP_017054633.1

130. Guanosine-3',5'-bis(diphosphate) 3'-diphosphatase, EC 3.1.7.2
   H2O + Guanosine 3',5'-bis(diphosphate) → GDP + Diphosphate  (cytosol)
   Genes: WP_017052044.1

131. GTP cyclohydrolase I, EC 3.5.4.16
   GTP + H2O → 2-Amino-4-hydroxy-6-(erythro-1,2,3-trihydroxypropyl)dihydropteridine triphosphate + Formate + H+  (cytosol)
   Genes: WP_017053242.1

132. Dihydroneopterin triphosphate pyrophosphatase, EC 3.6.1.67
   2-Amino-4-hydroxy-6-(erythro-1,2,3-trihydroxypropyl)dihydropteridine triphosphate + H2O → Dihydroneopterin monophosphate + H+ + Diphosphate  (cytosol)
   Genes: WP_017051065.1 or WP_017051537.1 or WP_017051680.1 or WP_017052163.1 or WP_017053681.1

133. Dihydroneopterin monophosphate dephosphorylase, EC 3.6.1.-
   Dihydroneopterin monophosphate + H2O → Dihydroneopterin + Phosphate  (cytosol)
   Genes: WP_017051537.1 or WP_017051680.1 or WP_017053681.1

134. Dihydroneopterin aldolase reversible, EC 4.1.2.25
   Dihydroneopterin ⇌ 6-hydroxymethyl dihydropterin + Glycolaldehyde  (cytosol)
   Genes: WP_017051117.1

135. 6-hydroxymethyl-dihydropterin pyrophosphokinase, EC 2.7.6.3
   6-hydroxymethyl dihydropterin + ATP → 6-hydroxymethyl-dihydropterin pyrophosphate + AMP + H+  (cytosol)
   Genes: WP_017054152.1

136. GTP cyclohydrolase II (25drapp), EC 3.5.4.25
   GTP + 3 H2O → 2,5-Diamino-6-(ribosylamino)-4-(3H)-pyrimidinone 5'-phosphate + Formate + 2 H+ + Diphosphate  (cytosol)
   Genes: WP_017051712.1 or WP_084654922.1

137. Diaminohydroxyphosphoribosylaminopryrimidine deaminase (25drapp), EC 3.5.4.26
   2,5-Diamino-6-(ribosylamino)-4-(3H)-pyrimidinone 5'-phosphate + H+ + H2O → 5-Amino-6-(5'-phosphoribosylamino)uracil + Ammonium  (cytosol)
   Genes: WP_017051710.1

138. 5-amino-6-(5-phosphoribosylamino)uracil reductase, EC 1.1.1.193
   5-Amino-6-(5'-phosphoribosylamino)uracil + H+ + NADPH → 5-Amino-6-(5'-phosphoribitylamino)uracil + NADP+  (cytosol)
   Genes: WP_017051710.1

139. Pyrimidine phosphatase, EC 3.1.3.-
   5-Amino-6-(5'-phosphoribitylamino)uracil + H2O → 4-(1-D-Ribitylamino)-5-aminouracil + Phosphate  (cytosol)

140. GTP diphosphokinase, EC 2.7.6.5
   ATP + GTP → AMP + Guanosine 3'-diphosphate 5'-triphosphate + H+  (cytosol)
   Genes: WP_017054633.1

141. Guanosine 3'-diphosphate 5'-triphosphate 3'-diphosphatase, EC 3.1.7.2
   Guanosine 3'-diphosphate 5'-triphosphate + H2O → GTP + Diphosphate  (cytosol)
   Genes: WP_017052044.1

142. Guanosine-5'-triphosphate,3'-diphosphate diphosphatase, EC 3.6.1.40
   Guanosine 3'-diphosphate 5'-triphosphate + H2O → H+ + Phosphate + Guanosine 3',5'-bis(diphosphate)  (cytosol)
   Genes: WP_017051683.1

143. Hydroxyethylthiazole kinase, EC 2.7.1.50
   4-Methyl-5-(2-hydroxyethyl)-thiazole + ATP → 4-Methyl-5-(2-phosphoethyl)-thiazole + ADP + H+  (cytosol)
   Genes: WP_017054457.1

144. Hydroxymethylpyrimidine kinase (ATP), EC 2.7.1.49
   4-Amino-5-hydroxymethyl-2-methylpyrimidine + ATP → 4-Amino-2-methyl-5-phosphomethylpyrimidine + ADP + H+  (cytosol)
   Genes: WP_017053288.1 or WP_017054462.1

145. Isochorismate synthase, EC 5.4.4.2
   Chorismate ⇌ Isochorismate  (cytosol)
   Genes: WP_017051282.1

146. Lipoyl(octanoyl) transferase
   H+ + Octanoyl-ACP (n-C8:0ACP) → Acyl carrier protein + Octanoate (protein bound)  (cytosol)
   Genes: WP_017053021.1

147. 3-methyl-2-oxobutanoate hydroxymethyltransferase, EC 2.1.2.11
   3-Methyl-2-oxobutanoate + H2O + 5,10-Methylenetetrahydrofolate → 2-Dehydropantoate + 5,6,7,8-Tetrahydrofolate  (cytosol)
   Genes: WP_017054153.1

148. 2-dehydropantoate 2-reductase, EC 1.1.1.169
   2-Dehydropantoate + H+ + NADPH → NADP+ + (R)-Pantoate  (cytosol)
   Genes: WP_017052420.1 or WP_017054022.1

149. NAD diphosphatase, EC 3.6.1.9
   H2O + NAD+ → AMP + 2 H+ + NMN  (cytosol)
   Genes: WP_017053185.1 or WP_040887253.1

150. Nicotinamide-nucleotide adenylyltransferase, EC 2.7.7.18
   ATP + H+ + NMN → NAD+ + Diphosphate  (cytosol)
   Genes: WP_017051672.1

151. NAD kinase, EC 2.7.1.23
   ATP + NAD+ → ADP + H+ + NADP+  (cytosol)
   Genes: WP_017053800.1

152. NAD synthase (nh3), EC 6.3.1.5
   ATP + Deamino-NAD+ + Ammonium → AMP + H+ + NAD+ + Diphosphate  (cytosol)
   Genes: WP_017051671.1

153. Nmn hydrolysis, EC 3.1.3.5
   H2O + NMN → Phosphate + N Ribosylnicotinamide C11H15N2O5  (extracellular space)
   Genes: WP_017051405.1 or WP_017053937.1

154. Nicotinamidase, EC 3.5.1.19
   H2O + Nicotinamide → Nicotinate + Ammonium  (cytosol)
   Genes: WP_017052331.1

155. Octanoate non-lipoylated apo domain ligase
   ATP + H+ + Octanoate (n-C8:0) → AMP + Octanoate (protein bound) + Diphosphate  (cytosol)
   Genes: WP_017054080.1

156. Thiamine kinase, EC 2.7.1.89
   ATP + Thiamin → ADP + H+ + Thiamin monophosphate  (cytosol)
   Genes: WP_017054474.1

157. Tyrosine lyase, EC 4.1.99.19
   S-Adenosyl-L-methionine + NADPH + L-Tyrosine → P-Cresol + 5'-Deoxyadenosine + Dehydroglycine + H+ + L-Methionine + NADP+  (cytosol)
   Genes: WP_017054342.1

Genes: WP_017052652.1, WP_017052654.1, WP_017051044.1, WP_017051043.1, WP_017051058.1, WP_017053921.1, WP_029203503.1, WP_017052563.1, WP_017053931.1, WP_017053019.1, WP_017053118.1, WP_017054614.1, WP_029203315.1, WP_017052604.1, WP_017054338.1, WP_017051710.1, WP_017054535.1, WP_017054647.1, WP_017053243.1, WP_017051571.1, WP_017053883.1, WP_029203265.1, WP_017051306.1, WP_017054211.1, WP_017051810.1, WP_017051489.1, WP_017051491.1, WP_017051623.1, WP_017052843.1, WP_017052126.1, WP_017054697.1, WP_017051712.1, WP_084654922.1, WP_017051152.1, WP_017053445.1, WP_017053069.1, WP_017052603.1, WP_017051285.1, WP_017051975.1, WP_017051117.1, WP_017054109.1, WP_017051718.1, WP_017053667.1, WP_017053904.1, WP_017051537.1, WP_017051680.1, WP_017053681.1, WP_017051065.1, WP_017052163.1, WP_017054171.1, WP_017052420.1, WP_017054022.1, WP_017053979.1, WP_017051717.1, WP_017052876.1, WP_017054666.1, WP_029203427.1, WP_017051690.1, WP_017051404.1, WP_017051405.1, WP_017054029.1, WP_017053268.1, WP_017053671.1, WP_017053722.1, WP_017054123.1, WP_017052044.1, WP_017054633.1, WP_017054183.1, WP_017054213.1, WP_017053317.1, WP_017052094.1, WP_017054686.1, WP_017053242.1, WP_017051683.1, WP_017051811.1, WP_017052949.1, WP_017054457.1, WP_017052858.1, WP_017053288.1, WP_017054462.1, WP_017054152.1, WP_017053760.1, WP_017053761.1, WP_017052860.1, WP_017053762.1, WP_017051282.1, WP_017053021.1, WP_017053020.1, WP_017053771.1, WP_017051032.1, WP_029203441.1, WP_017054201.1, WP_017054202.1, WP_017051492.1, WP_017054153.1, WP_017051490.1, WP_029203241.1, WP_017053244.1, WP_017054040.1, WP_017053185.1, WP_040887253.1, WP_017053800.1, WP_017051671.1, WP_017051672.1, WP_017053937.1, WP_017052331.1, WP_017054166.1, WP_017052302.1, WP_017051158.1, WP_017054080.1, WP_017054526.1, WP_017051688.1, WP_017052111.1, WP_017051283.1, WP_017054154.1, WP_017053587.1, WP_017053857.1, WP_017051148.1, WP_017054637.1, WP_017052451.1, WP_017051023.1, WP_017052116.1, WP_017052175.1, WP_017054215.1, WP_017054292.1, WP_029203324.1, WP_017052871.1, WP_017051982.1, WP_017053592.1, WP_017051584.1, WP_017051713.1, WP_017051711.1, WP_017054030.1, WP_017051284.1, WP_017052811.1, WP_017051287.1, WP_017051286.1, WP_017051715.1, WP_017051722.1, WP_017054340.1, WP_017054341.1, WP_017054342.1, WP_017054343.1, WP_017054474.1, WP_017054339.1, WP_017054456.1, WP_017053981.1, WP_017052856.1, WP_017052857.1, WP_017053186.1

Subsystem: Cofactor and Prosthetic Group Biosynthesis